One subsystem of MGYG000308428.gff (ParkinsonLab/ChickenGIT_modeling), a genome-scale metabolic model of an organism or community that the file does not name: 8 reactions and 2 genes.

1. UDPglucose 4-epimerase, EC 5.1.3.2
   UDP-glucose <=> UDP-galactose  (cytosol)
   Genes: MGYG000308428_8_34608_33601

2. UDP-N-acetyl-D-glucosamine 4-epimerase, EC 5.1.3.2
   UDP-N-acetylglucosamine <=> UDP-N-acetyl-D-galactosamine  (cytosol)
   Genes: MGYG000308428_8_34608_33601

3. alpha-D-Glucose 1-phosphate 1,6-phosphomutase, EC 5.4.2.2, 2.7.5.1
   Glucose-1-phosphate <=> D-glucose-6-phosphate  (cytosol)
   Genes: MGYG000308428_8_57136_55766

4. D-Ribose 1,5-phosphomutase, EC 5.4.2.2, 2.7.5.1
   Ribose 1-phosphate <=> ribose-5-phosphate  (cytosol)
   Genes: MGYG000308428_8_57136_55766

5. dTDPglucose 4-epimerase, EC 5.1.3.2
   dTDPglucose <=> dTDP-galactose  (cytosol)
   Genes: MGYG000308428_8_34608_33601

6. alpha-D-Hexose 1-phosphate 1,6-phosphomutase, EC 5.4.2.2, 2.7.5.1
   alpha-D-Hexose 1-phosphate <=> alpha-D-Hexose 6-phosphate  (cytosol)
   Genes: MGYG000308428_8_57136_55766

7. alpha-D-glucose 1,6-phosphomutase, EC 5.4.2.2, 2.7.5.1
   Glucose-1-phosphate <=> beta-D-Glucose 6-phosphate  (cytosol)
   Genes: MGYG000308428_8_57136_55766

8. D-Ribose 1,5-phosphomutase, EC 5.4.2.2, 2.7.5.1
   Ribose 1-phosphate <=> alpha-D-Ribose 5-phosphate  (cytosol)
   Genes: MGYG000308428_8_57136_55766

Genes: MGYG000308428_8_34608_33601, MGYG000308428_8_57136_55766

Subsystem: D-galactose degradation I (Leloir pathway)